Chlorocyclohexane and chlorobenzene degradation in an organism or community that the file does not name
Subsystem of HOT1A3_BlastKOALA_KEGG_gapfill_model_SEED_model (wosnat/HOT1A3-model), a genome-scale metabolic model of an organism or community that the file does not name. It holds 10 reactions and 4 genes.
The model file names no subsystems; reactions are grouped by the subsystem or pathway that their identifiers have in BiGG, VMH, KEGG or MetaCyc, so a group may be only a fragment of its pathway.

reaction | equation | compartment | EC | gene rule | PMID
Protoanemonin lactonohydrolase | H2O + Protoanemonin ⇌ H+ + cis-Acetylacrylate | cytosol_0 | 3.1.1.45 | ACZ81_RS14190 | -
4-carboxymethylenebut-2-en-4-olide lactonohydrolase | H2O + 2,5-Dichloro-carboxymethylenebut-2-en-4-olide ⇌ H+ + 2,5-Dichloro-4-oxohex-2-enedioate | cytosol_0 | 3.1.1.45 | ACZ81_RS14190 | -
4-Carboxymethylenebut-2-en-4-olide lactonohydrolase | H2O + 4-Carboxymethylenebut-2-en-4-olide ⇌ H+ + Maleylacetate | cytosol_0 | 3.1.1.45 | ACZ81_RS14190 | -
4-carboxymethylenebut-2-en-4-olide lactonohydrolase | H2O + trans-4-Carboxymethylenebut-2-en-4-olide ⇌ H+ + Maleylacetate | cytosol_0 | 3.1.1.45 | ACZ81_RS14190 | -
rxn03801 | H2O + cis-2-Chlorodienelactone ⇌ H+ + 2-Chloromaleylacetate | cytosol_0 | 3.1.1.45 | ACZ81_RS14190 | -
beta-hexachlorocyclohexane halidohydrolase | H2O + beta-BHC ⇌ H+ + Cl- + beta-2,3,4,5,6-Pentachlorocyclohexanol | cytosol_0 | 3.8.1.5 | ACZ81_RS08645 | -
beta-2,3,4,5,6-Pentachlorocyclohexanol halidohydrolase | H2O + beta-2,3,4,5,6-Pentachlorocyclohexanol ⇌ H+ + Cl- + beta-2,3,5,6-Tetrachloro-1,4-cyclohexanediol | cytosol_0 | 3.8.1.5 | ACZ81_RS08645 | -
rxn03671 | H2O + 2,4,5-Trichloro-2,5-cyclohexadiene-1-ol ⇌ H+ + Cl- + 2,5-Dichloro-2,5-cyclohexadiene-1,4-diol | cytosol_0 | 3.8.1.5 | ACZ81_RS08645 | -
1,3,4,6-Tetrachloro-1,4-cyclohexadiene chlorohydrolase | H2O + 1,3,4,6-Tetrachloro-1,4-cyclohexadiene ⇌ H+ + Cl- + 2,4,5-Trichloro-2,5-cyclohexadiene-1-ol | cytosol_0 | 3.8.1.5 | ACZ81_RS08645 | -
Chloroacetic acid halidohydrolase | H2O + Chloroacetic acid ⇌ H+ + Cl- + Glycolate | cytosol_0 | 3.8.1.2, 3.8.1.3 | ACZ81_RS01495 or ACZ81_RS08500 | -